One subsystem of EMBL GEMs Bacillus andreraoultii, a genome-scale metabolic model of Bacillus andreraoultii: 6 reactions and 3 genes.
The model file names no subsystems; reactions are grouped by the subsystem or pathway that their identifiers have in BiGG, VMH, KEGG or MetaCyc, so a group may be only a fragment of its pathway.

1. Mevalonate kinase  atp, EC 2.7.1.36
   ATP + R Mevalonate → ADP + H+ + R 5 Phosphomevalonate  (cytosol)
   Genes: WP_033827048.1

2. Phosphomevalonate kinase, EC 2.7.4.2
   ATP + R 5 Phosphomevalonate → ADP + R 5 Diphosphomevalonate  (cytosol)
   Genes: WP_033827047.1

3. Diphosphomevalonate decarboxylase, EC 4.1.1.33
   ATP + R 5 Diphosphomevalonate → ADP + CO2 + Isopentenyl diphosphate + Phosphate  (cytosol)
   Genes: WP_042337576.1

4. Mevalonate kinase  ctp, EC 2.7.1.36
   CTP + R Mevalonate → CDP + H+ + R 5 Phosphomevalonate  (cytosol)
   Genes: WP_033827048.1

5. Mevalonate kinase  gtp, EC 2.7.1.36
   GTP + R Mevalonate → GDP + H+ + R 5 Phosphomevalonate  (cytosol)
   Genes: WP_033827048.1

6. Mevalonate kinase  utp, EC 2.7.1.36
   UTP + R Mevalonate → H+ + UDP + R 5 Phosphomevalonate  (cytosol)
   Genes: WP_033827048.1

Genes: WP_042337576.1, WP_033827048.1, WP_033827047.1

Subsystem: Sterol Biosynthesis